Amino Sugar and Nucleotide Sugar Metabolism I (SMP0429695)

Organism: Anaerobiospirillum succiniciproducens DSM 6400
Category: Metabolite Pathway / Metabolic
Propagated by homology from SMP0000905

Summary
The synthesis of amino sugars and nucleotide sugars starts with the phosphorylation of N-Acetylmuramic acid (MurNac) through its transport from the periplasmic space to the cytoplasm. Once in the cytoplasm, MurNac and water undergo a reversible reaction through a N-acetylmuramic acid 6-phosphate etherase, producing a D-lactic acid and N-Acetyl-D-Glucosamine 6-phosphate. This latter compound can also be introduced into the cytoplasm through a phosphorylating PTS permase in the inner membrane that allows for the transport of N-Acetyl-D-glucosamine from the periplasmic space. N-Acetyl-D-Glucosamine 6-phosphate can also be obtained from chitin dependent reactions. Chitin is hydrated through a bifunctional chitinase to produce chitobiose. This in turn gets hydrated by a beta-hexosaminidase to produce N-acetyl-D-glucosamine. The latter undergoes an atp dependent phosphorylation leading to the production of N-Acetyl-D-Glucosamine 6-phosphate. N-Acetyl-D-Glucosamine 6-phosphate is then be deacetylated in order to produce Glucosamine 6-phosphate through a N-acetylglucosamine-6-phosphate deacetylase. This compound can either be isomerized or deaminated into Beta-D-fructofuranose 6-phosphate through a glucosamine-fructose-6-phosphate aminotransferase and a glucosamine-6-phosphate deaminase respectively. Glucosamine 6-phosphate undergoes a reversible reaction to glucosamine 1 phosphate through a phosphoglucosamine mutase. This compound is then acetylated through a bifunctional protein glmU to produce a N-Acetyl glucosamine 1-phosphate. N-Acetyl glucosamine 1-phosphate enters the nucleotide sugar synthesis by reacting with UTP and hydrogen ion through a bifunctional protein glmU releasing pyrophosphate and a Uridine diphosphate-N-acetylglucosamine.This compound can either be isomerized into a UDP-N-acetyl-D-mannosamine or undergo a reaction with phosphoenolpyruvic acid through UDP-N-acetylglucosamine 1-carboxyvinyltransferase releasing a phosphate and a UDP-N-Acetyl-alpha-D-glucosamine-enolpyruvate. UDP-N-acetyl-D-mannosamine undergoes a NAD dependent dehydrogenation through a UDP-N-acetyl-D-mannosamine dehydrogenase, releasing NADH, a hydrogen ion and a UDP-N-Acetyl-alpha-D-mannosaminuronate, This compound is then used in the production of enterobacterial common antigens. UDP-N-Acetyl-alpha-D-glucosamine-enolpyruvate is reduced through a NADPH dependent UDP-N-acetylenolpyruvoylglucosamine reductase, releasing a NADP and a UDP-N-acetyl-alpha-D-muramate. The latter is also involved in the D-glutamine and D-glutamate metabolism.